One subsystem of SRR9205640.asm1 (Gibbons-Lab/2021_microbiome_course_data), a genome-scale metabolic model of an organism or community that the file does not name: 26 reactions and 18 genes.
The model file names no subsystems; reactions are grouped by the subsystem or pathway that their identifiers have in BiGG, VMH, KEGG or MetaCyc, so a group may be only a fragment of its pathway.

1. Acireductone dioxygenase, EC 1.13.11.54
   1,2-Dihydroxy-5-(methylthio)pent-1-en-3-one + O2 -> 4-Methylthio-2-oxobutanoate + Formate + H+  (cytosol)
   Rhea 24504, 24505; KEGG R07364; MetaNetX MNXR95227

2. Methionine transaminase, EC 2.6.1.5, 2.6.1.57
   4-Methylthio-2-oxobutanoate + L-Glutamate <-> 2-Oxoglutarate + H+ + L-Methionine  (cytosol)
   Genes: k141_66_58
   Rhea 25796, 25797; KEGG R07396; MetaNetX MNXR95923

3. Methionine adenosyltransferase, EC 2.5.1.6
   ATP + H2O + L-Methionine -> S-Adenosyl-L-methionine + Phosphate + Diphosphate  (cytosol)
   Genes: k141_18_18
   Rhea 21080, 21081; KEGG R00177; MetaNetX MNXR101407

4. Homocysteine S-methyltransferase, EC 2.1.1.10
   S-Adenosyl-L-methionine + L-Homocysteine -> S-Adenosyl-L-homocysteine + H+ + L-Methionine  (cytosol)
   Genes: k141_13_276 or k141_16_74
   Rhea 21820, 21821; KEGG R00650; MetaNetX MNXR100577

5. S-adenosylhomocysteine nucleosidase, EC 3.2.2.9
   S-Adenosyl-L-homocysteine + H2O -> Adenine + S-Ribosyl-L-homocysteine  (cytosol)
   Genes: k141_16_84
   Rhea 17805, 17806; KEGG R00194; MetaNetX MNXR95625

6. Adenosylhomocysteinase, EC 3.3.1.1
   S-Adenosyl-L-homocysteine + H2O <-> Adenosine + L-Homocysteine  (cytosol)
   Genes: k141_15_49
   Rhea 21708, 21709; KEGG R00192; MetaNetX MNXR95492

7. Cystathionine beta synthase, EC 4.2.1.22
   L-Homocysteine + L-Serine -> L-Cystathionine + H2O  (cytosol)
   Genes: k141_10_50 or k141_63_79
   Rhea 10112, 10113; KEGG R01290; MetaNetX MNXR97019

8. Cystathionine g lyase, EC 4.4.1.1
   L-Cystathionine + H2O -> 2-Oxobutanoate + L-Cysteine + Ammonium  (cytosol)
   Genes: k141_22_112 or k141_52_100 or k141_8_103
   Rhea 14005, 14006; KEGG R01001; MetaNetX MNXR97012

9. Metb1 (rev), EC 2.5.1.48
   O Acetyl L homoserine + L-Cysteine <-> Acetate + L-Cystathionine + H+  (cytosol)
   Genes: k141_8_103
   Rhea 30931, 30932; KEGG R03217; MetaNetX MNXR95637

10. HCYSS2
   Acetate + H+ + L-Homocysteine + Sulfite + Oxidized thioredoxin -> O Acetyl L homoserine + Reduced thioredoxin + Thiosulfate  (cytosol)
   Genes: k141_8_103

11. O acetylhomoserine  thiol  lyase, EC 2.5.1.49
   O Acetyl L homoserine + Methanethiol -> Acetate + H+ + L-Methionine  (cytosol)
   Genes: k141_8_103 or (k141_52_100 and k141_63_79)
   Rhea 10048, 10049; KEGG R00651; MetaNetX MNXR95634

12. Methionine g lyase, EC 4.4.1.11
   H2O + L-Methionine -> 2-Oxobutanoate + Methanethiol + Ammonium  (cytosol)
   Genes: k141_52_100 or k141_8_103
   Rhea 23800, 23801; KEGG R00654; MetaNetX MNXR101474

13. Methionine oxidation (spontaneous)
   Hydrogen peroxide + L-Methionine -> H2O + L-Methionine Sulfoxide  (cytosol)
   Genes: none (spontaneous)
   MetaNetX MNXR101479

14. L-methionine-S-oxide reductase, EC 1.8.4.13, 1.8.4.14
   L-Methionine Sulfoxide + Reduced thioredoxin -> H2O + L-Methionine + Oxidized thioredoxin  (cytosol)
   Genes: k141_52_124 or k141_61_169 or (k141_13_251 and k141_4_4) or (k141_13_251 and k141_52_124) or (k141_4_4 and k141_61_169) or (k141_52_124 and k141_61_169)
   KEGG R02025; MetaNetX MNXR101484

15. Methionine oxidation 2 (spontaneous)
   Hydrogen peroxide + L-Methionine -> H2O + L-methionine-R-sulfoxide  (cytosol)
   Genes: none (spontaneous)
   MetaNetX MNXR138590

16. L-methionine-R-sulfoxide reductase, EC 1.8.4.14
   L-methionine-R-sulfoxide + Reduced thioredoxin -> H2O + L-Methionine + Oxidized thioredoxin  (cytosol)
   Genes: k141_52_124 or k141_61_169 or (k141_13_251 and k141_4_4) or (k141_13_251 and k141_52_124) or (k141_4_4 and k141_61_169) or (k141_52_124 and k141_61_169)
   KEGG R07608; MetaNetX MNXR138594

17. MS_1
   L-Homocysteine + 5 Methyltetrahydropteroyltri L glutamate C25H36N8O12 <-> Tetrahydropteroyltri L glutamate C24H34N8O12 + L-Methionine  (cytosol)
   Genes: k141_4_500

18. O acetylhomoserine  thiol  lyase, EC 2.5.1.49
   O Acetyl L homoserine + Hydrogen sulfide -> Acetate + H+ + L-Homocysteine  (cytosol)
   Genes: k141_52_100 or k141_8_103
   Rhea 27822, 27823; KEGG R01287; MetaNetX MNXR95631

19. Methionine synthase, EC 2.1.1.13
   5-Methyltetrahydrofolate + L-Homocysteine -> H+ + L-Methionine + 5,6,7,8-Tetrahydrofolate  (cytosol)
   Genes: k141_13_276
   Rhea 11172, 11173; KEGG R00946; MetaNetX MNXR101481

20. O succinylhomoserine lyase  H2S, EC 2.5.1.-, 2.5.1.48
   Hydrogen sulfide + O-Succinyl-L-homoserine <-> L-Homocysteine + Succinate + H+  (cytosol)
   Genes: k141_52_100
   Rhea 27826, 27827; KEGG R01288; MetaNetX MNXR104382

21. O-succinylhomoserine lyase (H2S), EC 2.5.1.-, 2.5.1.48
   Hydrogen sulfide + O-Succinyl-L-homoserine <-> H+ + L-Homocysteine + Succinate  (cytosol)
   Genes: k141_8_103
   Rhea 27826, 27827; KEGG R01288; MetaNetX MNXR104382

22. Cystathionine b-lyase, EC 4.4.1.8
   L-Cystathionine + H2O -> L-Homocysteine + Ammonium + Pyruvate  (cytosol)
   Genes: k141_22_112 or k141_4_377 or k141_8_103
   Rhea 13965, 13966; KEGG R01286; MetaNetX MNXR96469

23. O-succinylhomoserine lyase (L-cysteine), EC 2.5.1.48
   L-Cysteine + O-Succinyl-L-homoserine -> L-Cystathionine + H+ + Succinate  (cytosol)
   Genes: k141_52_100 or k141_8_103
   Rhea 20397, 20398; KEGG R03260; MetaNetX MNXR104380

24. Homoserine O trans acetylase, EC 2.3.1.31
   Acetyl-CoA + L-Homoserine -> O Acetyl L homoserine + CoA  (cytosol)
   Genes: k141_66_55 or k141_8_103
   Rhea 13701, 13702; KEGG R01776; MetaNetX MNXR100736

25. Homoserine O-succinyltransferase, EC 2.3.1.46
   L-Homoserine + Succinyl-CoA -> CoA + O-Succinyl-L-homoserine  (cytosol)
   Genes: k141_66_55
   Rhea 22008, 22009; KEGG R01777; MetaNetX MNXR100741

26. O succinylhomoserine lyase  elimination   reversible, EC 2.5.1.48, 4.2.99.9
   H2O + O-Succinyl-L-homoserine -> 2-Oxobutanoate + H+ + Ammonium + Succinate  (cytosol)
   Genes: k141_52_100 or k141_8_103
   KEGG R00999; MetaNetX MNXR104384

Genes: k141_16_84, k141_15_49, k141_8_103, k141_52_100, k141_63_79, k141_66_58, k141_22_112, k141_4_377, k141_10_50, k141_13_276, k141_16_74, k141_66_55, k141_18_18, k141_52_124, k141_61_169, k141_13_251, k141_4_4, k141_4_500

Subsystem: Methionine Metabolism